Beta oxidation of branched-chain fatty acids (mitochondrial) in Homo sapiens
Subsystem of genericHuman2 (SysBioChalmers/LiverCellMetabolismSimulation), a genome-scale metabolic model of Homo sapiens. It holds 13 reactions and 9 genes.

- 4(R),8-dimethyl-nonanoyl-CoA + FAD -> 4(R),8-dimethyl-trans-2-nonenoyl-CoA + FADH2 in the mitochondrion. Medium-Chain Acyl Coenzyme A Dehydrogenase (EC 1.3.8.7, 1.3.8.8), encoded by ACADL or ACADM.
- 4(R),8-dimethyl-trans-2-nonenoyl-CoA + H2O -> 3(S)-hydroxy-4(R),8-dimethyl-nonanoyl-CoA in the mitochondrion. HMR_3523 (EC 4.2.1.17), encoded by HADHA or ECHS1.
- 3(S)-hydroxy-4(R),8-dimethyl-nonanoyl-CoA + NAD+ -> 3-oxo-4(R),8-dimethyl-nonanoyl-CoA + H+ + NADH in the mitochondrion. HMR_3524 (EC 1.1.1.35, 1.1.1.211), encoded by HSD17B10 or HADHA or HADH.
- 3-oxo-4(R),8-dimethyl-nonanoyl-CoA + CoA -> 2(R),6-dimethyl-heptanoyl-CoA + acetyl-CoA in the mitochondrion. HMR_3525 (EC 2.3.1.16, 1.1.1.211), encoded by HADHA or HADHB or ACAA2.
- 2(R),6-dimethyl-heptanoyl-CoA -> 2(S),6-dimethyl-heptanoyl-CoA in the mitochondrion. HMR_3526 (EC 5.1.99.4), encoded by AMACR.
- 2(S),6-dimethyl-heptanoyl-CoA + FAD -> 2,6-dimethyl-trans-2-heptenoyl-CoA + FADH2 in the mitochondrion. HMR_3527 (EC 1.3.8.7, 1.3.8.8), encoded by ACADL or ACADM.
- 2,6-dimethyl-trans-2-heptenoyl-CoA + H2O -> 3(S)-hydroxy-2(S),6-dimethyl-heptanoyl-CoA in the mitochondrion. HMR_3528 (EC 4.2.1.17), encoded by HADHA or ECHS1.
- 3(S)-hydroxy-2(S),6-dimethyl-heptanoyl-CoA + NAD+ -> 3-oxo-(2S)-methylisocapryloyl-CoA + H+ + NADH in the mitochondrion. HMR_3529 (EC 1.1.1.35, 1.1.1.211), encoded by HSD17B10 or HADHA or HADH.
- 3-oxo-(2S)-methylisocapryloyl-CoA + CoA -> 4-methyl-pentanoyl-CoA + propanoyl-CoA in the mitochondrion. HMR_3530 (EC 2.3.1.16, 1.1.1.211), encoded by HADHA or HADHB or ACAA2.
- 4-methyl-pentanoyl-CoA + FAD -> 4-methyl-trans-2-pentenoyl-CoA + FADH2 in the mitochondrion. HMR_3531 (EC 1.3.8.7, 1.3.8.8), encoded by ACADL or ACADM.
- 4-methyl-trans-2-pentenoyl-CoA + H2O -> 3(S)-hydroxy-4-methyl-pentanoyl-CoA in the mitochondrion. HMR_3532 (EC 4.2.1.17), encoded by HADHA or ECHS1.
- 3(S)-hydroxy-4-methyl-pentanoyl-CoA + NAD+ -> 3-oxo-4-methyl-pentanoyl-CoA + H+ + NADH in the mitochondrion. HMR_3533 (EC 1.1.1.35, 1.1.1.211), encoded by HSD17B10 or HADHA or HADH.
- 3-oxo-4-methyl-pentanoyl-CoA + CoA -> acetyl-CoA + isobutyryl-CoA in the mitochondrion. HMR_3534 (EC 2.3.1.16, 1.1.1.211), encoded by HADHA or HADHB or ACAA2.